One subsystem of iRJ1321_auto (svooss/iSO1949_N_oceanica-GEM), a genome-scale metabolic model of an organism or community that the file does not name: 3 reactions and 3 genes.

reaction | equation | compartment | EC | gene rule | PMID
taurine dioxygenase | 2-Oxoglutarate + Oxygen + Taurine → Proton + Carbon dioxide + Succinate + Sulfite + 2-Aminoacetaldehyde | cytoplasm | 1.14.11.17 | Naga_100021g64 or Naga_100173g4 | -
cysteamine dioxygenase | Oxygen + beta-Aminoethanethiol → Proton + Hypotaurine | cytoplasm | 1.13.11.19 | Naga_100139g5 | -
cysteamine dioxygenase | Oxygen + beta-Aminoethanethiol → Proton + Hypotaurine | mitochondrion | 1.13.11.19 | Naga_100139g5 | -

Genes: Naga_100021g64, Naga_100173g4, Naga_100139g5

Subsystem: Metabolism of other amino acids: Taurine and hypotaurine metabolism